One subsystem of R_reduced_model_CF_ZeLa_P4_Bio145 (LewisLabUCSD/iCHO3K), a genome-scale metabolic model of an organism or community that the file does not name: 6 reactions and 7 genes.

1. Desmosterol Reductase
   H+ + NADPH + desmosterol; 3beta-cholesta-5,24-dien-3-ol -> NADP+ + chsterol c  (endoplasmic reticulum)
   Genes: Dhcr24

2. Hydroxymethylglutaryl CoA reductase (ir) in cytosol
   2 H+ + 2 NADPH + hydroxymethylglutaryl coa c27h39n7o20p3s <-> 2 NADP+ + CoA + (r)-mevalonate; 3,5-dihydroxy-3-methylvaleric acid  (cytosol)
   Genes: Hmgcr

3. mevalonate kinase (atp) cytosol
   atp c10h12n5o13p3 + (r)-mevalonate; 3,5-dihydroxy-3-methylvaleric acid -> H+ + adp c10h12n5o10p2 + r 5 phosphomevalonate c6h10o7p  (cytosol)
   Genes: Mvk

4. phosphomevalonate kinase, cytosol
   atp c10h12n5o13p3 + r 5 phosphomevalonate c6h10o7p -> adp c10h12n5o10p2 + r 5 diphosphomevalonate c6h10o10p2  (cytosol)
   Genes: Pmvk

5. diphosphomevalonate decarboxylase, cytosol
   atp c10h12n5o13p3 + r 5 diphosphomevalonate c6h10o10p2 -> co2 + phosphate + adp c10h12n5o10p2 + isopentenyl diphosphate  (cytosol)
   Genes: Mvd

6. isopentenyl-diphosphate D-isomerase, EC 5.3.3.2
   isopentenyl diphosphate <-> dimethylallyl diphosphate  (cytosol)
   Genes: Idi2 or Idi1

Genes: Mvd, Dhcr24, Hmgcr, Idi2, Idi1, Mvk, Pmvk

Subsystem: SQUALENE AND CHOLESTEROL SYNTHESIS